AGORA2 Staphylococcus aureus subsp aureus Btn1260: Glycolysis/gluconeogenesis
Organism: Staphylococcus aureus subsp aureus Btn1260
33 reactions and 33 genes.

- Water + Salicin 6-phosphate => 2-(Hydroxymethyl)phenol + D-Glucose 6-phosphate in the cytosol. 6-phospho-beta-glucosidase (EC 3.2.1.86), encoded by SDAG_RS18545.
- D-Glucose 6-phosphate <=> beta-D-glucose 6-phosphate in the cytosol. alpha-D-Glucose 6-phosphate ketol-isomerase (EC 5.3.1.9), encoded by SDAG_RS08765.
- beta-D-glucose 6-phosphate <=> D-Fructose 6-phosphate in the cytosol. beta-D-Glucose 6-phosphate ketol-isomerase (EC 5.3.1.9), encoded by SDAG_RS08765.
- ATP + D-Fructose 6-phosphate => ADP + D-Fructose 1,6-bisphosphate + proton in the cytosol. Phosphofructokinase (EC 2.7.1.11), encoded by 585148.3.1277_22.peg.
- D-Fructose 1,6-bisphosphate <=> Dihydroxyacetone phosphate + Glyceraldehyde 3-phosphate in the cytosol. Fructose-Bisphosphate Aldolase (EC 4.1.2.13), encoded by 585148.3.1668_5.peg or 585148.3.2392_4.peg.
- Dihydroxyacetone phosphate <=> Glyceraldehyde 3-phosphate in the cytosol. Triose-Phosphate Isomerase (EC 5.3.1.1), encoded by 585148.3.340_45.peg.
- Glyceraldehyde 3-phosphate + Nicotinamide adenine dinucleotide + hydrogenphosphate <=> 3-Phospho-D-glyceroyl phosphate + proton + Nicotinamide adenine dinucleotide - reduced in the cytosol. Glyceraldehyde-3-Phosphate Dehydrogenase (EC 1.2.1.12, 1.2.1.59), no gene assigned.
- 3-Phospho-D-glyceroyl phosphate + Water => 3-Phospho-D-glycerate + proton + hydrogenphosphate in the cytosol. Acylphosphatase (EC 3.6.1.7), encoded by SDAG_RS11030.
- 3-Phospho-D-glycerate + ATP <=> 3-Phospho-D-glyceroyl phosphate + ADP in the cytosol. Phosphoglycerate Kinase (EC 2.7.2.3), encoded by 585148.3.339_30.peg.
- Glyceraldehyde 3-phosphate + Nicotinamide adenine dinucleotide phosphate + hydrogenphosphate <=> 3-Phospho-D-glyceroyl phosphate + proton + Nicotinamide adenine dinucleotide phosphate - reduced in the cytosol. D-Glyceraldehyde-3-phosphate:NADP+ oxidoreductase(phosphorylating) (EC 1.2.1.13, 1.2.1.59), encoded by 585148.3.1266_15.peg.
- D-Glycerate 2-phosphate <=> 3-Phospho-D-glycerate in the cytosol. Phosphoglycerate Mutase (EC 5.4.2.1, 5.4.2.11, 5.4.2.12), encoded by 585148.3.2206_33.peg or 585148.3.341_34.peg.
- D-Fructose 1,6-bisphosphate + Water => D-Fructose 6-phosphate + hydrogenphosphate in the cytosol. Fructose-Bisphosphatase (EC 3.1.3.11), encoded by 585148.3.2301_9.peg.
- D-Glucose 6-phosphate <=> D-Fructose 6-phosphate in the cytosol. Glucose-6-Phosphate Isomerase (EC 5.3.1.9), encoded by 585148.3.433_27.peg.
- D-Glucose 1-phosphate <=> D-Glucose 6-phosphate in the cytosol. Phosphoglucomutase (EC 5.4.2.2, 5.4.2.5, 5.4.2.8), no gene assigned.
- Water + Salicin 6-phosphate => 2-(Hydroxymethyl)phenol + beta-D-glucose 6-phosphate in the cytosol. Salicin 6 phosphate glucohydrolase (EC 3.2.1.86), encoded by SDAG_RS18545.
- Arbutin 6-phosphate + Water => D-Glucose 6-phosphate + Hydroquinone in the cytosol. Arbutin 6-phosphate glucohydrolase (EC 3.2.1.86), encoded by SDAG_RS18545.
- Arbutin 6-phosphate + Water => beta-D-glucose 6-phosphate + Hydroquinone in the cytosol. Arbutin 6-phosphate glucohydrolase (EC 3.2.1.86), encoded by SDAG_RS18545.
- Ethanol + Nicotinamide adenine dinucleotide <=> Acetaldehyde + proton + Nicotinamide adenine dinucleotide - reduced in the cytosol. alcohol dehydrogenase (ethanol) (EC 1.1.1.1, 1.1.1.71), encoded by SDAG_RS18005 or SDAG_RS07335 or SDAG_RS0106430.
- Acetaldehyde + Water + Nicotinamide adenine dinucleotide => Acetate + 2 proton + Nicotinamide adenine dinucleotide - reduced in the cytosol. Aldehyde Dehydrogenase (Acetaldehyde, NAD) (EC 1.2.1.3, 1.2.1.5), encoded by SDAG_RS13995 or SDAG_RS14695.
- Acetate + ATP + Coenzyme A => Acetyl-CoA + AMP + Diphosphate in the cytosol. Acetyl Coenzyme A Synthetase (EC 6.2.1.1), encoded by SDAG_RS12875.
- S-Acetyldihydrolipoamide + Coenzyme A <=> Acetyl-CoA + dihydrolipoamide in the cytosol. pyruvate dehydrogenase (dihydrolipoamide) reversible (EC 2.3.1.12), encoded by SDAG_RS09430.
- dihydrolipoamide + Nicotinamide adenine dinucleotide => proton + lipoamide + Nicotinamide adenine dinucleotide - reduced in the cytosol. pyruvate dehydrogenase (dihydrolipoamide dehydrogenase) (EC 1.8.1.4), encoded by SDAG_RS11900 or SDAG_RS09435 or SDAG_RS07275.
- Acetaldehyde + Thiamine diphosphate <=> Hydroxy ethyl Thiamin diphosphate in the cytosol. Thiamin diphosphate carboxylase, encoded by SDAG_RS18200.
- D-Glyceraldehyde + Water + Nicotinamide adenine dinucleotide => D-glycerate + 2 proton + Nicotinamide adenine dinucleotide - reduced in the cytosol. aldehyde dehydrogenase D glyceraldehyde NAD, encoded by SDAG_RS14695 or SDAG_RS13995.
- 6-Phospho-beta-D-glucosyl-(1,4)-D-glucose + Water => D-Glucose 6-phosphate + D-glucose in the cytosol. 6-phospho-beta-glucosidase (EC 3.2.1.86), encoded by SDAG_RS18545.
- beta D-glucose <=> D-glucose in the cytosol. aldose 1-epimerase (glucose), reversible (EC 5.1.3.3), encoded by SDAG_RS15745.
- ATP + D-glucose => ADP + D-Glucose 6-phosphate + proton in the cytosol. Hexokinase (D-Glucose:ATP) (EC 2.7.1.1, 2.7.1.2), encoded by SDAG_RS12035.
- D-Glycerate 2-phosphate <=> Water + Phosphoenolpyruvate in the cytosol. Enolase (EC 4.2.1.11), encoded by 585148.3.342_3.peg.
- ADP + proton + Phosphoenolpyruvate => ATP + Pyruvate in the cytosol. Pyruvate Kinase (EC 2.7.1.40), encoded by 585148.3.1276_36.peg.
- L-lactate + Nicotinamide adenine dinucleotide <=> proton + Nicotinamide adenine dinucleotide - reduced + Pyruvate in the cytosol. L-Lactate Dehydrogenase (EC 1.1.1.27), encoded by SDAG_RS18415 or SDAG_RS16995.
- ATP + D-Fructose 1-phosphate => ADP + D-Fructose 1,6-bisphosphate + proton in the cytosol. fructose-1-phosphate kinase (EC 2.7.1.56), encoded by SDAG_RS07915 and SDAG_RS15060.
- ATP + beta D-glucose => ADP + beta-D-glucose 6-phosphate + proton in the cytosol. ATPD-glucose 6-phosphotransferase (EC 2.7.1.1), encoded by SDAG_RS12035.
- ATP + D-Tagatose 6-phosphate => ADP + proton + D-Tagatose 1,6-biphosphate in the cytosol. Phosphofructokinase (EC 2.7.1.11), encoded by (SDAG_RS07915 and SDAG_RS15060) or SDAG_RS12705.

Genes: SDAG_RS18545, SDAG_RS12875, SDAG_RS11030, SDAG_RS18005, SDAG_RS07335, SDAG_RS0106430, SDAG_RS13995, SDAG_RS14695, 585148.3.342_3.peg, 585148.3.1668_5.peg, 585148.3.2392_4.peg, 585148.3.2301_9.peg, SDAG_RS07915, SDAG_RS15060, SDAG_RS08765, SDAG_RS15745, 585148.3.1266_15.peg, SDAG_RS12035, SDAG_RS18415, SDAG_RS16995, SDAG_RS09430, SDAG_RS11900, SDAG_RS09435, SDAG_RS07275, 585148.3.1277_22.peg, SDAG_RS12705, 585148.3.433_27.peg, 585148.3.339_30.peg, 585148.3.2206_33.peg, 585148.3.341_34.peg, 585148.3.1276_36.peg, SDAG_RS18200, 585148.3.340_45.peg